S82_minglc_871_04-11-2021 (andreas-wagner-uzh/community-assembly-2022), a genome-scale metabolic model of an organism or community that the file does not name: subsystems with one or two reactions
The model file names no subsystems; reactions are grouped by the subsystem or pathway that their identifiers have in BiGG, VMH, KEGG or MetaCyc, so a group may be only a fragment of its pathway.

Chloroalkane and chloroalkene degradation
1. Formaldehyde:NAD+ oxidoreductase
   H2O + NAD + Formaldehyde => NADH + for + H+  (cytosol)
2. rxn04782
   3-Oxopropanoate => CO2 + Acetaldehyde  (cytosol)

Tryptophan metabolism
1. L-Tryptophan:oxygen oxidoreductase (deaminating)
   H2O + O2 + L-Tryptophan => NH3 + H2O2 + Indolepyruvate  (cytosol)
2. 2-Aminophenol:oxygen oxidoreductase
   3 O2 + 4 o-Aminophenol => 6 H2O + 2 Isophenoxazine  (cytosol)

Porphyrin and chlorophyll metabolism
1. Porphobilinogen ammonia-lyase (polymerizing)
   H2O + 4 ppbng => 4 NH3 + Hydroxymethylbilane  (cytosol)
2. Bilirubin:oxygen oxidoreductase
   O2 + 2 Bilirubin => 2 H2O + 2 Biliverdin  (cytosol)

D-sorbitol biosynthesis I
1. Sorbitol-6-phosphate phosphohydrolase
   H2O + sbt6p <=> Phosphate + sbt-D  (cytosol)

Fatty Acid Degradation
1. (S)-3-Hydroxybutanoyl-CoA 3-epimerase
   3hbcoa <=> (R)-3-Hydroxybutanoyl-CoA  (cytosol)

Carotenoid biosynthesis
1. zeaxanthin,NADH:oxygen oxidoreductase
   NADH + O2 + H+ + Zeaxanthin => H2O + NAD + Antheraxanthin  (cytosol)
2. zeaxanthin,NADH:oxygen oxidoreductase
   NADH + O2 + H+ + Antheraxanthin => H2O + NAD + Violaxanthin  (cytosol)

glycolate and glyoxylate degradation III
1. erythro-3-hydroxy-Ls-aspartate ammonia-lyase
   erythro-3-Hydroxy-L-aspartate <=> NH3 + Oxaloacetate  (cytosol)
2. erythro-3-Hydroxy-L-aspartate glyoxylate-lyase
   erythro-3-Hydroxy-L-aspartate <=> Glycine + glx  (cytosol)

sulfide oxidation III (persulfide dioxygenase)
1. S-sulfanylglutathione:oxygen oxidoreductase
   H2O + O2 + S-Sulfanylglutathione <=> GSH + Sulfite  (cytosol)

Valine, leucine and isoleucine biosynthesis
1. (S)-2-Aceto-2-hydroxybutanoate:NADP+ oxidoreductase (isomerizing)
   2ahbut <=> (R)-3-Hydroxy-3-methyl-2-oxopentanoate  (cytosol)
2. (R)-2,3-Dihydroxy-3-methylpentanoate:NADP+ oxidoreductase
   NADP + 23dhmp <=> NADPH + H+ + (R)-3-Hydroxy-3-methyl-2-oxopentanoate  (cytosol)

choline-O-sulfate degradation
1. Choline sulfate sulfohydrolase
   H2O + H+ + Choline sulfate <=> Sulfate + chol  (cytosol)

Biotin metabolism
1. Biotin:CoA ligase (AMP-forming)
   ATP + btn => PPi + Biotinyl-5-AMP  (cytosol)

Citrate cycle (TCA cycle)
1. Isocitrate:NAD+ oxidoreductase (decarboxylating)
   NAD + icit <=> NADH + CO2 + 2-Oxoglutarate + H+  (cytosol)
2. Oxalosuccinate:NADP+ oxidoreductase (decarboxylating)
   Oxalosuccinate <=> CO2 + 2-Oxoglutarate  (cytosol)

superpathway of purines degradation in plants
1. Guanosine aminohydrolase
   H2O + gsn <=> NH3 + xtsn  (cytosol)

Spodoptera littoralis pheromone biosynthesis
1. n-tetradecanoyl-CoA, NADH:O2 oxidoreductase [11-(Z) desaturating]
   NADH + O2 + H+ + tdcoa <=> 2 H2O + NAD + (11Z)-Tetradecenoyl-CoA  (cytosol)
2. n-tetradecanoyl-CoA, NADPH2:O2 oxidoreductase [11-(E) desaturating]
   NADH + O2 + H+ + tdcoa <=> 2 H2O + NAD + (11E)-Tetradecenoyl-CoA  (cytosol)

Carbon fixation in photosynthetic organisms
1. Sedoheptulose 1,7-bisphosphate D-glyceraldehyde-3-phosphate-lyase
   Glycerone-phosphate + D-Erythrose4-phosphate => s17bp  (cytosol)

superpathway of hexitol degradation (bacteria)
1. D-Mannitol-1-phosphate:NAD+ 5-oxidoreductase
   NAD + mnl1p <=> NADH + H+ + 6-O-phosphonato-beta-D-fructofuranose  (cytosol)

Cyanoamino acid metabolism
1. L-tyrosine,NADPH:oxygen oxidoreductase (N-hydroxylating)
   N,N-Dihydroxy-L-tyrosine => H2O + CO2 + (Z)-4-Hydroxyphenylacetaldehyde-oxime  (cytosol)
2. L-Tyrosine,NADPH:oxygen oxidoreductase (N-hydroxylating)
   NADPH + O2 + H+ + L-Tyrosine => H2O + NADP + N-Hydroxy-L-tyrosine  (cytosol)

Glutathione metabolism
1. Thiosulfate:thiol sulfurtransferase
   2 GSH + H+ + tsul <=> Sulfite + gthox + H2S  (cytosol)
2. coenzyme A:glutathione-disulfide oxidoreductase
   CoA + gthox <=> GSH + CoA-glutathione  (cytosol)

Inositol phosphate metabolism
1. 2,4,6/3,5-Pentahydroxycyclohexanone hydro-lyase
   2-Inosose <=> H2O + DKDI  (cytosol)

TCA cycle IV (2-oxoglutarate decarboxylase)
1. 2-Oxoglutarate carboxy-lyase
   2-Oxoglutarate <=> CO2 + 4-Oxobutanoate  (cytosol)

superoxide radicals degradation
1. Superoxide:superoxide oxidoreductase
   2 H+ + 2 O2- <=> O2 + H2O2  (cytosol)

Amino sugar and nucleotide sugar metabolism
1. Acetyl-CoA:D-glucosamine-1-phosphate N-acetyltransferase
   Acetyl-CoA + gam1p => CoA + 2-acetamido-2-deoxy-1-O-phosphonato-alpha-D-glucopyranose  (cytosol)
2. UDP-N-acetylmuramate:NADP+ oxidoreductase
   NADH + H+ + uaccg => NAD + uamr  (cytosol)

DDT degradation
1. rxn03565
   H2O + DDOH <=> 4 H+ + DDA  (cytosol)
2. rxn03580
   H+ + DDE <=> cl + DDMU  (cytosol)

Glycerophospholipid metabolism
1. sn-Glycerol-3-phosphate:(acceptor) 2-oxidoreductase
   FAD + Glycerol-3-phosphate <=> Glycerone-phosphate + fadh2  (cytosol)
2. Acetylcholine aectylhydrolase
   H2O + Acetylcholine => Acetate + chol  (cytosol)

Steroid hormone biosynthesis
1. 3beta-Hydroxyandrost-5-en-17-one 3-sulfate sulfohydrolase
   H2O + Dehydroepiandrosterone sulfate => Sulfate + DHA  (cytosol)

Carbon fixation pathways in prokaryotes
1. rxn00286
   Succinyl-CoA + L-Malate <=> Succinate + Malyl-CoA  (cytosol)

Isoflavonoid biosynthesis
1. naringenin,NADPH:oxygen oxidoreductase (isoflavanone-forming)
   NADPH + O2 + H+ + Naringenin => H2O + NADP + 2-Hydroxy-2,3-dihydrogenistein  (cytosol)
2. liquiritigenin,NADPH:oxygen oxidoreductase (isoflavanone-forming)
   NADPH + O2 + H+ + Liquiritigenin => H2O + NADP + 2,7,4'-Trihydroxyisoflavanone  (cytosol)

Steroid biosynthesis
1. Cholesterol:NADP+ delta7-oxidoreductase
   NADPH + H+ + Provitamin D3 => NADP + Cholesterol  (cytosol)
2. Presqualene diphosphate:farnesyl-diphosphate farnesyltransferase
   NADPH + H+ + Presqualene diphosphate => NADP + PPi + Supraene  (cytosol)

L-arginine degradation XI
1. rxn02327
   urea + 2-Oxo-5-aminovalerate <=> H2O + 2-Oxo-5-guanidinopentanoate  (cytosol)

Synthesis and degradation of ketone bodies
1. Acetoacetate carboxy-lyase
   acac => CO2 + Acetone  (cytosol)
2. (S)-3-Hydroxy-3-methylglutaryl-CoA acetoacetyl-CoA-lyase
   H2O + Acetyl-CoA + aacoa => CoA + HMG-CoA  (cytosol)

pyruvate fermentation to ethanol II
1. Pyruvate carboxy-lyase
   Pyruvate <=> CO2 + Acetaldehyde  (cytosol)

superpathway of pentose and pentitol degradation
1. D-Arabinono-1,4-lactone lactonohydrolase
   H2O + D-Arabinono-1,4-lactone <=> D-Arabinonate  (cytosol)

manganese oxidation I
1. Mn(II):hydrogen-peroxide oxidoreductase
   H2O2 + 2 H+ => 2 H2O  (cytosol)

Butirosin and neomycin biosynthesis
1. FMNH2:NADP+ oxidoreductase
   NADP + fmnh2 <=> NADPH + fmn + H+  (cytosol)

Styrene degradation
1. 3-hydroxyphenylacetate,NADPH:oxygen oxidoreductase (6-hydroxylating)
   NADPH + O2 + H+ + 3-Hydroxyphenylacetate => H2O + NADP + Homogentisate  (cytosol)

erythro-tetrahydrobiopterin biosynthesis I
1. rxn11742
   2 NADP + Tetrahydrobiopterin <=> 2 NADPH + 2 H+ + 6-Pyruvoyltetrahydropterin  (cytosol)

Naphthalene degradation
1. rxn07524
   NADPH + O2 + H+ + SALC => H2O + NADP + Gentisate  (cytosol)

Tropane, piperidine and pyridine alkaloid biosynthesis
1. rxn12081
   Littorine <=> Daturine  (cytosol)

L-proline biosynthesis II (from arginine)
1. L-Citrulline N5-carbamoyldihydrolase
   H2O + citr-L <=> CO2 + NH3 + Ornithine  (cytosol)

S-methyl-5-thio-alpha-D-ribose 1-phosphate degradation II
1. O-Acetyl-L-homoserine acetate-lyase (adding methanethiol)
   MTTL + O-Acetyl-L-homoserine <=> Acetate + L-Methionine  (cytosol)

Insect hormone biosynthesis
1. juvenile hormone III acylhydrolase
   H2O + Juvenile hormone III => meoh + Juvenile hormone III acid  (cytosol)

oxalate biosynthesis
1. Oxaloacetate acetylhydrolase
   H2O + Oxaloacetate <=> Acetate + oxa  (cytosol)

L-proline biosynthesis IV
1. 2,5-Diaminopentanoate:2-oxoglutarate aminotransferase
   2-Oxoglutarate + orn <=> L-Glutamate + 2-Oxo-5-aminovalerate  (cytosol)

Biosynthesis of unsaturated fatty acids
1. rxn07573
   NADPH + H+ + 3oodcoa => NADP + 3hodcoa  (cytosol)

ophiobolin F biosynthesis
1. GGTT
   ipdp + Geranylgeranyl diphosphate => PPi + pendp  (cytosol)

D-galacturonate degradation II
1. uronate:NAD+ 1-oxidoreductase
   H2O + NAD + galur <=> NADH + H+ + galct-D  (cytosol)

Isoquinoline alkaloid biosynthesis
1. Monophenol,L-dopa:oxygen oxidoreductase
   NADH + O2 + H+ + tym => H2O + NAD + dopa  (cytosol)

alliin metabolism
1. 2-Aminoacrylate aminohydrolase
   H2O + Dehydroalanine <=> NH3 + Pyruvate  (cytosol)

N-methyl-Δ1-pyrrolinium cation biosynthesis
1. rxn03640
   H+ + 4-Methylaminobutanal <=> H2O + 1-Methylpyrrolinium  (cytosol)